model_modified (SysBioChalmers/EnzymeConstrained_humanModels): Drug metabolism
Organism: Homo sapiens
160 reactions and 28 genes.

- HCO3- [cytosol] + 2-hydroxy-atorvastatin-acid / ortho-hydroxy-atorvastatin acid [extracellular] <=> HCO3- [extracellular] + 2-hydroxy-atorvastatin-acid / ortho-hydroxy-atorvastatin acid [cytosol]. uptake of 2-hydroxy-atorvastatin-acid into hepatocytes, encoded by SLCO2B1. PMID 21942630.
- HCO3- [cytosol] + 2-hydroxy-atorvastatin-lactone / ortho-hydroxy-atorvastatin lactone [extracellular] <=> HCO3- [extracellular] + 2-hydroxy-atorvastatin-lactone / ortho-hydroxy-atorvastatin lactone [cytosol]. uptake of 2-hydroxy-atorvastatin-lactone into hepatocytes, encoded by SLCO2B1. PMID 21942630.
- H2O + 2-hydroxy-atorvastatin-lactone / ortho-hydroxy-atorvastatin lactone => H+ + 2-hydroxy-atorvastatin-acid / ortho-hydroxy-atorvastatin acid in the cytosol. conversion of 2-hydroxy-atorvastatin-lactone to its acid form in hepatocytes (EC 3.1.1.2), encoded by PON3. PMID 11038166, 14531725, 11950779.
- HCO3- [cytosol] + 3'-alpha,5'beta-dihydroxy-pravastatin / 3'-alpha5'beta6'beta-trihydroxy pravastatin [extracellular] <=> HCO3- [extracellular] + 3'-alpha,5'beta-dihydroxy-pravastatin / 3'-alpha5'beta6'beta-trihydroxy pravastatin [cytosol]. uptake of 3-alpha-5-beta-dihydroxy pravastatin by hepatocytes, encoded by SLCO2B1. PMID 17177112.
- HCO3- [cytosol] + 3'-S-hydroxy-pravastatin [extracellular] <=> HCO3- [extracellular] + 3'-S-hydroxy-pravastatin [cytosol]. uptake of 3-hydroxy pravastatin by hepatocytes, encoded by SLCO2B1. PMID 17177112.
- ATP [cytosol] + H2O [cytosol] + 3'-S-hydroxy-pravastatin [cytosol] => ADP [cytosol] + H+ [cytosol] + Pi [cytosol] + 3'-S-hydroxy-pravastatin [extracellular]. efflux of 3-S-hydroxy-pravastatin into bile, encoded by ABCG2. PMID 16714062, 17177112.
- ATP + CoA + 3'-S-hydroxy-pravastatin => AMP + PPi + 3'-S-hydroxy-pravastatin-CoA in the cytosol. 3HPVSCOAhc, no gene assigned.
- 3'-S-hydroxy-pravastatin-CoA [mitochondria] <=> 3'-S-hydroxy-pravastatin-CoA [cytosol]. 3HPVSCOAitm, no gene assigned.
- 3'-S-hydroxy-pravastatin-CoA [cytosol] <=> 3'-S-hydroxy-pravastatin-CoA [peroxisome]. 3HPVSCOAitx, no gene assigned.
- 2 CoA + 2 H2O + 2 NAD+ + O2 + 3'-S-hydroxy-pravastatin-CoA => 2 acetyl-CoA + 2 H+ + 2 H2O2 + 2 NADH + 3'-S-hydroxy-pravastatin-tetranor-CoA in the peroxisome. beta oxidation of 3-S-hydroxy-pravastatin-CoA to tetranor-CoA in hepatocytes, peroxisomes (EC 1.3.3.6, 4.2.1.17, 1.1.1.35, 2.3.1.16), encoded by ACAA1 or EHHADH or HSD17B4 or ACOX1. PMID 1680649.
- HCO3- [cytosol] + 3-alpha-iso-pravastatin [extracellular] <=> HCO3- [extracellular] + 3-alpha-iso-pravastatin [cytosol]. uptake of 3-alpha-iso-pravastatin by hepatocytes, encoded by SLCO2B1. PMID 17177112.
- ATP [cytosol] + H2O [cytosol] + 3-alpha-iso-pravastatin [cytosol] => ADP [cytosol] + H+ [cytosol] + Pi [cytosol] + 3-alpha-iso-pravastatin [extracellular]. efflux of 3-alpha-iso-pravastatin into bile, encoded by ABCG2. PMID 16714062, 17177112.
- HCO3- [cytosol] + 4-hydroxy-atorvastatin-acid / para-hydroxy-atorvastatin acid [extracellular] <=> HCO3- [extracellular] + 4-hydroxy-atorvastatin-acid / para-hydroxy-atorvastatin acid [cytosol]. uptake of 4-hydroxy-atorvastatin-acid into hepatocytes, encoded by SLCO2B1. PMID 21942630.
- HCO3- [cytosol] + 4-hydroxy-atorvastatin-lactone / para-hydroxy-atorvastatin lactone [extracellular] <=> HCO3- [extracellular] + 4-hydroxy-atorvastatin-lactone / para-hydroxy-atorvastatin lactone [cytosol]. uptake of 4-hydroxy-atorvastatin-lactone into hepatocytes, encoded by SLCO2B1. PMID 21942630.
- H2O + 4-hydroxy-atorvastatin-lactone / para-hydroxy-atorvastatin lactone => H+ + 4-hydroxy-atorvastatin-acid / para-hydroxy-atorvastatin acid in the cytosol. conversion of 4-hydroxy-atorvastatin-lactone to its acid form in hepatocytes (EC 3.1.1.2), encoded by PON3. PMID 11038166, 14531725, 11950779.
- 4-hydroxy-atorvastatin-lactone / para-hydroxy-atorvastatin lactone [endoplasmic reticulum] <=> 4-hydroxy-atorvastatin-lactone / para-hydroxy-atorvastatin lactone [cytosol]. 4HATVLACitr, no gene assigned.
- HCO3- [cytosol] + 6-epipravastatin [extracellular] <=> HCO3- [extracellular] + 6-epipravastatin [cytosol]. uptake of 6-epi-pravastatin by hepatocytes, encoded by SLCO2B1. PMID 17177112.
- ATP [cytosol] + H2O [cytosol] + 6-epipravastatin [cytosol] => ADP [cytosol] + H+ [cytosol] + Pi [cytosol] + 6-epipravastatin [extracellular]. efflux of 6-epipravastatin into bile, encoded by ABCG2. PMID 16714062, 17177112.
- HCO3- [cytosol] + atorvastatin-acid [extracellular] <=> HCO3- [extracellular] + atorvastatin-acid [cytosol]. uptake of atorvastatin by enterocytes, encoded by SLCO2B1. PMID 21710988.
- H+ [extracellular] + atorvastatin-acid [extracellular] <=> H+ [cytosol] + atorvastatin-acid [cytosol]. uptake of atorvastatin by enterocytes by MCT1, encoded by SLC16A1. PMID 10751037, 14695265, 9639576.
- atorvastatin-acid [cytosol] <=> atorvastatin-acid [endoplasmic reticulum]. ATVACIDitr, no gene assigned.
- H+ + NADPH + O2 + atorvastatin-acid => H2O + NADP+ + 2-hydroxy-atorvastatin-acid / ortho-hydroxy-atorvastatin acid in the endoplasmic reticulum. oxidation of atorvastatin acid to 2-hydroxy-atorvastatin-acid in hepatocytes (EC 1.14.13.-, 1.14.14.1), encoded by CYP3A5. PMID 14531725, 9804052, 12036392, 15998357, 16388406, 18720283.
- UDP-glucuronate + 2-hydroxy-atorvastatin-acid / ortho-hydroxy-atorvastatin acid => UDP + 2-hydroxy-atorvastatin-acyl-glucuronide in the endoplasmic reticulum. glucuronidation of 2-hydroxy-atorvastatin-acid in hepatocytes (EC 2.4.1.17), encoded by UGT1A4. PMID 17470524, 16258024.
- H+ + NADPH + O2 + atorvastatin-acid => H2O + NADP+ + 4-hydroxy-atorvastatin-acid / para-hydroxy-atorvastatin acid in the endoplasmic reticulum. oxidation of atorvastatin acid to 4-hydroxy-atorvastatin-acid in hepatocytes (EC 1.14.13.-, 1.14.14.1), encoded by CYP3A5. PMID 14531725, 9804052, 12036392, 15998357, 16388406, 18720283.
- UDP-glucuronate + atorvastatin-acid => UDP + atorvastatin-acyl-glucuronide / G2 in the endoplasmic reticulum. glucuronidation of atorvastatin to atorvastatin acyl glucuronide (G2) in hepatocytes (EC 2.4.1.17), encoded by UGT1A1 or UGT1A4. PMID 17470524.
- 2 UDP-glucuronate + atorvastatin-acid => 2 H+ + 2 UDP + atorvastatin-ether-glucuronide -G1 in the endoplasmic reticulum. glucuronidation of atorvastatin to atorvastatin ether glucuronide (G1) in hepatocytes (EC 2.4.1.17), encoded by UGT1A4. PMID 17470524.
- HCO3- [cytosol] + atorvastatin-lactone [extracellular] <=> HCO3- [extracellular] + atorvastatin-lactone [cytosol]. uptake of atorvastatin-lactone into hepatocytes, encoded by SLCO2B1. PMID 21942630.
- H2O + atorvastatin-lactone => H+ + atorvastatin-acid in the cytosol. conversion of lactone to acid form of atorvastatin in hepatocytes (EC 3.1.1.2), encoded by PON3. PMID 11038166, 14531725, 11950779.
- atorvastatin-lactone [cytosol] <=> atorvastatin-lactone [endoplasmic reticulum]. ATVLACitr, no gene assigned.
- H+ + NADPH + O2 + atorvastatin-lactone => H2O + NADP+ + 2-hydroxy-atorvastatin-lactone / ortho-hydroxy-atorvastatin lactone in the endoplasmic reticulum. oxidation of atorvastatin lactone to 2-hydroxy-atorvastatin-lactone in hepatocytes (EC 1.14.13.-, 1.14.14.1), encoded by CYP3A5. PMID 14531725, 9804052, 12036392, 15998357, 16388406, 18720283.
- UDP-glucuronate + 2-hydroxy-atorvastatin-lactone / ortho-hydroxy-atorvastatin lactone => H+ + UDP + 2-hydroxy-atorvastatin-lactone-glucuronide in the endoplasmic reticulum. glucuronidation of 2-hydroxy-atorvastatin-lactone in hepatocytes (EC 2.4.1.17), encoded by UGT1A4. PMID 17470524, 16258024.
- H+ + NADPH + O2 + atorvastatin-lactone => H2O + NADP+ + 4-hydroxy-atorvastatin-lactone / para-hydroxy-atorvastatin lactone in the endoplasmic reticulum. oxidation of atorvastatin lactone to 4-hydroxy-atorvastatin-lactone in hepatocytes (EC 1.14.13.-, 1.14.14.1), encoded by CYP3A5. PMID 14531725, 9804052, 12036392, 15998357, 16388406, 18720283.
- UDP-glucuronate + atorvastatin-lactone => H+ + UDP + atorvastatin-lactone-ether-glucuronide / G3 in the endoplasmic reticulum. glucuronidation of atorvastatin lactone to atorvastain lactone ether glucuronide (G3) in hepatocytes (EC 2.4.1.17), encoded by UGT1A1 or UGT1A4. PMID 17470524.
- HCO3- [cytosol] + fluvastatin [extracellular] <=> HCO3- [extracellular] + fluvastatin [cytosol]. uptake of fluvastatin by enterocytes, encoded by SLCO2B1.
- fluvastatin [cytosol] <=> fluvastatin [peroxisome]. FVSitx, no gene assigned.
- CoA + H2O + NAD+ + fluvastatin => acetyl-CoA + H+ + H2O2 + NADH + deoxy-fluvastatin-dinor in the peroxisome. formation of deoxy-fluvastatin-dinor (EC 1.3.3.6, 4.2.1.17, 1.1.1.35, 2.3.1.16), encoded by ACAA1 or EHHADH or HSD17B4 or ACOX1. PMID 9804052, 8104114.
- ATP + CoA + fluvastatin => AMP + PPi + fluvastatin-CoA form in the cytosol. FVSCOAhc, no gene assigned.
- fluvastatin-CoA form [cytosol] <=> fluvastatin-CoA form [peroxisome]. FVSCOAitx, no gene assigned.
- 4 CoA + 4 NAD+ + NADPH + 2 O2 + fluvastatin-CoA form => 4 acetyl-CoA + 4 H+ + 2 H2O + 2 H2O2 + 4 NADH + NADP+ + des-isoproylpropionic-acid-fluvastatin-CoA in the peroxisome. beta oxidation (4 cycles) & CYP oxidation of fluvastatin-CoA to des-isoproylpropionic-acid-fluvastatin-CoA in hepatocytes (EC 1.3.3.6, 4.2.1.17, 1.1.1.35, 2.3.1.16, 1.14.13.-), encoded by ACAA1 or EHHADH or HSD17B4 or ACOX1. PMID 9804052, 8104114.
- fluvastatin [cytosol] <=> fluvastatin [endoplasmic reticulum]. FVSitr, no gene assigned.
- H+ + NADPH + O2 + fluvastatin => H2O + NADP+ + 5-hydroxy-fluvastatin in the endoplasmic reticulum. oxidation of fluvastatin to 5-hydroxy-fluvastatin in hepatocytes (EC 1.14.13.-, 1.14.14.1), encoded by CYP2D6. PMID 10064574, 11368292, 8104114, 9804052.
- HCO3- [cytosol] + pitavastatin [extracellular] <=> HCO3- [extracellular] + pitavastatin [cytosol]. uptake of pitavastatin by enterocytes, encoded by SLCO2B1.
- HCO3- [cytosol] + pravastatin [extracellular] <=> HCO3- [extracellular] + pravastatin [cytosol]. uptake of pravastatin by enterocytes, encoded by SLCO2B1. PMID 12724351.
- HCO3- [cytosol] + rosuvastatin [extracellular] <=> HCO3- [extracellular] + rosuvastatin [cytosol]. uptake of rosuvastatin by enterocytes, encoded by SLCO2B1.
- ATP [cytosol] + H2O [cytosol] + rosuvastatin [cytosol] => ADP [cytosol] + H+ [cytosol] + Pi [cytosol] + rosuvastatin [extracellular]. efflux of rosuvastatin by BCRP from the enterocytes into lumen, encoded by ABCG2. PMID 23140240.
- rosuvastatin [cytosol] <=> rosuvastatin [endoplasmic reticulum]. RSVitr, no gene assigned.
- H+ + NADPH + O2 + 2 SAH + rosuvastatin => H2O2 + NADP+ + 2 SAM + N-desmethyl-rosuvastatin in the endoplasmic reticulum. demethylation of rosuvastatin in hepatocytes (EC 1.14.13.-), encoded by CYP2C9. PMID 14693307, 11256847, 22108655.
- N-desmethyl-rosuvastatin [cytosol] <=> N-desmethyl-rosuvastatin [endoplasmic reticulum]. NDERSVitr, no gene assigned.
- 2 UDP-glucuronate + rosuvastatin => 2 UDP + rosuvastatin-glucuronide in the endoplasmic reticulum. glucuronidation of rosuvastatin in hepatocytes, no gene assigned. PMID 14693307, 11256847, 22108655.
- rosuvastatin-glucuronide => 2 glucuronate + rosuvastatin-5S-lactone in the endoplasmic reticulum. spontaneous conversion to rosuvastatin-5S-lactone in hepatocytes, no gene assigned. PMID 14693307, 11256847, 22108655, 11950779, 15801541.
- rosuvastatin-5S-lactone [cytosol] <=> rosuvastatin-5S-lactone [endoplasmic reticulum]. RSVLACitr, no gene assigned.
- ATP [cytosol] + H2O [cytosol] + pravastatin [cytosol] => ADP [cytosol] + H+ [cytosol] + Pi [cytosol] + pravastatin [extracellular]. pravastatin efflux into lumen for excretion into feces, encoded by ABCG2. PMID 17177112.
- ATP [cytosol] + H2O [cytosol] + pitavastatin [cytosol] => ADP [cytosol] + H+ [cytosol] + Pi [cytosol] + pitavastatin [extracellular]. efflux of pitavastatin by BCRP from the enterocytes into lumen, encoded by ABCG2. PMID 23140240.
- 2 CoA + 2 FAD + 2 H2O + 2 NAD+ + 3'-S-hydroxy-pravastatin-CoA => 2 acetyl-CoA + 2 FADH2 + 2 H+ + 2 NADH + O2 + 3'-S-hydroxy-pravastatin-tetranor-CoA in the mitochondria. beta oxidation of 3-S-hydroxy-pravastatin-CoA to tatranor-CoA derivative in hepatocytes, mitochondria (EC 1.3.99.-, 4.2.1.17, 1.1.1.211, 2.3.1.16), encoded by ACADVL or HADHA or HADHB. PMID 1680649.
- ATP [cytosol] + H2O [cytosol] + 3'-S-hydroxy-pravastatin-tetranor [cytosol] => ADP [cytosol] + H+ [cytosol] + Pi [cytosol] + 3'-S-hydroxy-pravastatin-tetranor [extracellular]. efflux of 3-S-hydroxy-pravastatin-tetranor into bile, encoded by ABCG2. PMID 16714062, 17177112.
- 3'-S-hydroxy-pravastatin-tetranor [cytosol] <=> 3'-S-hydroxy-pravastatin-tetranor [extracellular]. exit of 3-S-hydroxy-pravastatin-tetranor into hepatic vein, no gene assigned. PMID 1680649, 11192473, 9804052, 16714062, 18563955.
- ATP [cytosol] + H2O [cytosol] + 3-keto-5,6,-dihydroxy-pravastatin [cytosol] => ADP [cytosol] + H+ [cytosol] + Pi [cytosol] + 3-keto-5,6,-dihydroxy-pravastatin [extracellular]. efflux of 3-keto-5,6,-dihydroxy-pravastatin into bile, encoded by ABCG2. PMID 16714062, 17177112.
- 3-keto-5,6,-dihydroxy-pravastatin [cytosol] <=> 3-keto-5,6,-dihydroxy-pravastatin [extracellular]. exit of 3-keto-5,6,-dihydroxy-pravastatin into hepatic vein, no gene assigned. PMID 1680649, 11192473, 9804052, 16714062, 18563955.
- ATP [cytosol] + H2O [cytosol] + 5,6-epoxy-3-alpha-iso-pravastatin [cytosol] => ADP [cytosol] + H+ [cytosol] + Pi [cytosol] + 5,6-epoxy-3-alpha-iso-pravastatin [extracellular]. efflux of 5,6-epoxy-3-alpha-iso-pravastatin into bile, encoded by ABCG2. PMID 16714062, 17177112.
- 5,6-epoxy-3-alpha-iso-pravastatin [cytosol] <=> 5,6-epoxy-3-alpha-iso-pravastatin [extracellular]. exit of 5,6-epoxy-3-alpha-iso-pravastatin into hepatic vein, no gene assigned. PMID 1680649, 11192473, 9804052, 16714062, 18563955.
- H2O + 6'-beta-carboxy-simvastatin-lactone form => H+ + 6'-beta-carboxy-simvastatin-acid form in the cytosol. conversion of 6-beta-carboxy simvastatin lactone to acid form (EC 3.1.1.2), encoded by PON3. PMID 1976071, 9321523.
- H2O + 6'-beta-hydroxy-methyl-simvastatin-lactone form => H+ + 6'-beta-hydroxy-methyl-simvastatin-acid form in the cytosol. conversion of 6-beta-hydroxy-methyl simvastatin lactone to acid form (EC 3.1.1.2), encoded by PON3. PMID 1976071, 9321523.
- ATP [cytosol] + H2O [cytosol] + 7-hydroxy-3-alpha-iso-pravastatin [cytosol] => ADP [cytosol] + H+ [cytosol] + Pi [cytosol] + 7-hydroxy-3-alpha-iso-pravastatin [extracellular]. efflux of 7-hydroxy-3-alpha-iso-pravastatin into bile, encoded by ABCG2. PMID 16714062, 17177112.
- 7-hydroxy-3-alpha-iso-pravastatin [cytosol] <=> 7-hydroxy-3-alpha-iso-pravastatin [extracellular]. exit of 7-hydroxy-3-alpha-iso-pravastatin into hepatic vein, no gene assigned. PMID 1680649, 11192473, 9804052, 16714062, 18563955.
- H+ [extracellular] + allopurinol [extracellular] => H+ [cytosol] + allopurinol [cytosol]. uptake of allopurinol by the enterocytes, encoded by SLC28A3. PMID 17655371.
- ATP [cytosol] + H2O [cytosol] + acetaminophen/paracetamol [extracellular] => ADP [cytosol] + H+ [cytosol] + Pi [cytosol] + acetaminophen/paracetamol [cytosol]. uptake of acetaminophen by the hepatocytes, encoded by ABCC3.
- PAPS + acetaminophen/paracetamol => H+ + PAP + sulphate-conjugate-acetaminophen in the cytosol. sulphation of acetaminophen in hepatocytes (EC 2.8.2.1), encoded by SULT1A1. PMID 2088871, 11535246, 9194521, 11215692.
- ATP [cytosol] + H2O [cytosol] + sulphate-conjugate-acetaminophen [cytosol] => ADP [cytosol] + H+ [cytosol] + Pi [cytosol] + sulphate-conjugate-acetaminophen [extracellular]. efflux of acetaminophen-sulphate into hepatic vein, encoded by ABCC3 or ABCC4. PMID 17640958.
- acetaminophen/paracetamol [cytosol] <=> acetaminophen/paracetamol [endoplasmic reticulum]. ACMPitr, no gene assigned.
- UDP-glucuronate + acetaminophen/paracetamol => H+ + UDP + Acetaminophen glucuronide in the endoplasmic reticulum. glucuronidation of acetaminophen in hepatocytes (EC 2.4.1.17), encoded by UGT1A6 or UGT1A1. PMID 11714888, 11215692.
- Na+ [extracellular] + allopurinol [extracellular] => Na+ [cytosol] + allopurinol [cytosol]. uptake of allopurinol by the enterocytes, encoded by SLC28A3. PMID 14625347, 17722647.
- cerivastatin-M1 [cytosol] <=> cerivastatin-M1 [extracellular]. exit of cerivastatin-M1 into hepatic vein, no gene assigned. PMID 10976657.
- ATP [cytosol] + H2O [cytosol] + cerivastatin-M1 [cytosol] => ADP [cytosol] + H+ [cytosol] + Pi [cytosol] + cerivastatin-M1 [extracellular]. efflux of cerivastatin-M1 into bile, encoded by ABCG2.
- ATP [cytosol] + H2O [cytosol] + cerivastatin-M23 [cytosol] => ADP [cytosol] + H+ [cytosol] + Pi [cytosol] + cerivastatin-M23 [extracellular]. efflux of cerivastatin-M23 into bile, encoded by ABCG2.
- cerivastatin-M23 [cytosol] <=> cerivastatin-M23 [extracellular]. exit of cerivastatin-M23 into hepatic vein, no gene assigned. PMID 10976657.
- ATP [cytosol] + H2O [cytosol] + cerivastatin-M24 [cytosol] => ADP [cytosol] + H+ [cytosol] + Pi [cytosol] + cerivastatin-M24 [extracellular]. efflux of cerivastatin-M24 into bile, encoded by ABCG2.
- cerivastatin-M24 [cytosol] <=> cerivastatin-M24 [extracellular]. exit of cerivastatin-M24 into hepatic vein, no gene assigned. PMID 10976657.
- cyclosporine [extracellular] <=> cyclosporine [cytosol]. uptake of cyclosporine by the enterocytes, no gene assigned. PMID 1540489.
- cyclosporine [cytosol] <=> cyclosporine [endoplasmic reticulum]. CSAitr, no gene assigned.
- H+ + NADPH + O2 + cyclosporine => H2O + NADP+ + AM1 (cyclosporine) in the endoplasmic reticulum. oxidation of cyclosporine to AM1 in hepatocytes (EC 1.14.13.-, 1.14.14.1), encoded by CYP3A5. PMID 8361996, 2568911, 10503812.
- H+ + NADPH + O2 + AM1 (cyclosporine) => H2O + NADP+ + AM19 (cyclosporine) in the endoplasmic reticulum. alternative pathway for formation of AM19 from AM1 in hepatocytes (EC 1.14.13.-, 1.14.14.1), encoded by CYP3A5. PMID 8595701.
- H+ + NADPH + O2 + cyclosporine => H2O + NADP+ + AM9 (cyclosporine) in the endoplasmic reticulum. oxidation of cyclosporine to AM9 in hepatocytes (EC 1.14.13.-, 1.14.14.1), encoded by CYP3A5. PMID 8361996, 2568911, 10503812.
- ATP [cytosol] + H2O [cytosol] + desacyl dehydro-pravastatin [cytosol] => ADP [cytosol] + H+ [cytosol] + Pi [cytosol] + desacyl dehydro-pravastatin [extracellular]. efflux of desacyl dehydro-pravastatin into bile, encoded by ABCG2. PMID 16714062, 17177112.
- desacyl dehydro-pravastatin [cytosol] <=> desacyl dehydro-pravastatin [extracellular]. exit of desacyl dehydro-pravastatin into hepatic vein, no gene assigned. PMID 1680649, 11192473, 9804052, 16714062, 18563955.
- ibuprofen-R [extracellular] <=> ibuprofen-R [cytosol]. passive diffusion of ibuprofen_R, no gene assigned. PMID 20726987.
- ATP + CoA + ibuprofen-R => AMP + PPi + ibuprofen-CoA-R form in the cytosol. thioesterification of ibuprofen_R in hepatocytes (EC 6.2.1.3), encoded by ACSL1. PMID 10725307, 1859831, 8381432, 18988084.
- ibuprofen-CoA-R form <=> ibuprofen-CoA-S form in the cytosol. chiral conversion of R to S form of iburpofen in hepatocytes (EC 5.1.99.4), encoded by AMACR. PMID 8381432, 19949916.
- H2O + ibuprofen-CoA-S form => CoA + H+ + ibuprofen-S in the cytosol. hydrolysis of ibuprofen-CoA in hepatocytes (EC 3.1.2.2, 3.1.2.27, 3.1.2.-), encoded by ACOT8 or ACOT2 or ACOT11. PMID 9299485.
- chloride [cytosol] + Losartan [extracellular] <=> chloride [extracellular] + Losartan [cytosol]. uptake of losartan via antiport into enterocytes, no gene assigned. PMID 12024214.
- Losartan [cytosol] <=> Losartan [endoplasmic reticulum]. LSTNitr, no gene assigned.
- UDP-glucuronate + Losartan => UDP + Losartan-N1-glucuronide in the endoplasmic reticulum. formation of losartan-N1-glucuronide in hepatocytes (EC 2.4.1.17), encoded by UGT1A10. PMID 18378273.
- UDP-glucuronate + Losartan => UDP + Losartan-N2-glucuronide / Losartan-M7 in the endoplasmic reticulum. glucuronidation of losartan to losartan-M7/Losartan-N2-glucuronide in hepatocytes (EC 2.4.1.17), encoded by UGT1A1 or UGT1A10 or UGT1A4. PMID 16029066, 1352222, 18378273.
- lovastatin lactone form [extracellular] <=> lovastatin lactone form [cytosol]. uptake of lovastatin by enterocytes, no gene assigned. PMID 16714062.
- H2O + lovastatin lactone form => H+ + lovastatin-hydroxyacid form in the cytosol. conversion of pro-durg lovastatin to active hydroxyacid form in hepatocytes (EC 3.1.1.2), encoded by PON3. PMID 9929499, 15772423, 1929403.
- lovastatin-hydroxyacid form [cytosol] <=> lovastatin-hydroxyacid form [endoplasmic reticulum]. LVSTACIDitr, no gene assigned.
- H+ + NADPH + O2 + lovastatin-hydroxyacid form => H2O + NADP+ + 6'-beta-hydroxy-lovastatin-acid form in the endoplasmic reticulum. hydroxylation of lovastatin-hydroxyacid form to 6-beta-hydroxy-lovastatin-acid form (EC 1.14.13.-, 1.14.14.1), encoded by CYP3A5. PMID 15998357.
- H+ + NADPH + O2 + lovastatin-hydroxyacid form => 2 H2O + NADP+ + 6'-exomethylene-lovastatin-acid form in the endoplasmic reticulum. hydroxylation of lovastatin-hydroxyacid form to 6-beta-hydroxy-lovastatin-acid form (EC 1.14.13.-, 1.14.14.1), encoded by CYP3A5. PMID 15998357.
- lovastatin lactone form [cytosol] <=> lovastatin lactone form [endoplasmic reticulum]. LVSTitr, no gene assigned.
- H+ + NADPH + O2 + lovastatin lactone form => H2O + NADP+ + 3''-hydroxy-lovastatin lactone form in the endoplasmic reticulum. oxidation of lovastatin to 3-hydroxy-lovastatin in hepatocytes (EC 1.14.13.-, 1.14.14.1), encoded by CYP3A5. PMID 1929403, 15998357, 11029845.
- 3''-hydroxy-lovastatin lactone form [endoplasmic reticulum] <=> 3''-hydroxy-lovastatin lactone form [cytosol]. 3HLVSTitr, no gene assigned.
- H2O + 3''-hydroxy-lovastatin lactone form => H+ + 3''-hydroxy-lovastatin acid form in the cytosol. conversion of 3-hydroxy-lovastatin lactone to acid form (EC 3.1.1.2), encoded by PON3. PMID 1929403.
- H+ + NADPH + O2 + lovastatin lactone form => H2O + NADP+ + 6'-beta-hydroxy-lovastatin lactone form in the endoplasmic reticulum. oxidation of lovastatin to 6-beta-hydroxy-lovastatin in hepatocytes (EC 1.14.13.-, 1.14.14.1), encoded by CYP3A5. PMID 1929403, 15998357, 11029845.
- 6'-beta-hydroxy-lovastatin lactone form [endoplasmic reticulum] <=> 6'-beta-hydroxy-lovastatin lactone form [cytosol]. 6HLVSTitr, no gene assigned.
- H2O + 6'-beta-hydroxy-lovastatin lactone form => H+ + 6'-beta-hydroxy-lovastatin-acid form in the cytosol. conversion of lactone form of 6-beta-hydroxy-lovastatin to acid form (EC 3.1.1.2), encoded by PON3. PMID 7905377.
- H+ + NADPH + O2 + lovastatin lactone form => 2 H2O + NADP+ + 6'-exomethylene-lovastatin lactone form in the endoplasmic reticulum. oxidation of lovastatin to 6-exomethylene-lovastatin in hepatocytes (EC 1.14.13.-, 1.14.14.1), encoded by CYP3A5. PMID 1929403, 15998357, 11029845.
- 6'-exomethylene-lovastatin lactone form [endoplasmic reticulum] <=> 6'-exomethylene-lovastatin lactone form [cytosol]. 6MELVSTitr, no gene assigned.
- H2O + 6'-exomethylene-lovastatin lactone form => H+ + 6'-exomethylene-lovastatin-acid form in the cytosol. conversion of lactone form of 6-exomethylene-lovastatin to acid form (EC 3.1.1.2), encoded by PON3. PMID 9929499, 15772423, 1929403.
- Midazolam [extracellular] <=> Midazolam [cytosol]. uptake of midazolam by enterocytes, no gene assigned. PMID 17498391.
- Midazolam [cytosol] <=> Midazolam [endoplasmic reticulum]. MDZitr, no gene assigned.
- H+ + NADPH + O2 + Midazolam => H2O + NADP+ + 1'-OH-midazolam in the endoplasmic reticulum. oxidation of midazolam to 1-OH-midazolam in hepatocytes (EC 1.14.13.-, 1.14.14.1), encoded by CYP3A5. PMID 8689807, 3196361, 8185679, 18256203, 17635335.
- H+ + NADPH + O2 + 1'-OH-midazolam => H2O + NADP+ + 1,4-Dihydroxy-midazolam in the endoplasmic reticulum. oxidation of 1-OH-midazolam to 1,4-Dihydroxy-midazolam in hepatocytes (EC 1.14.13.-, 1.14.14.1), encoded by CYP3A5. PMID 8689807, 3196361, 8185679, 18256203, 17635335.
- UDP-glucuronate + 1'-OH-midazolam => H+ + UDP + 1'-OH-midazolam-glucuronide in the endoplasmic reticulum. glucuronidation of 1-OH-midazolam in enterocytes, encoded by UGT1A4. PMID 17998299.
- H+ + NADPH + O2 + Midazolam => H2O + NADP+ + 4-OH-midazolam in the endoplasmic reticulum. oxidation of midazolam to 4-OH-midazolam in hepatocytes (EC 1.14.13.-, 1.14.14.1), encoded by CYP3A5. PMID 8689807, 3196361, 8185679, 18256203, 17635335.
- H+ + NADPH + O2 + 4-OH-midazolam => H2O + NADP+ + 1,4-Dihydroxy-midazolam in the endoplasmic reticulum. oxidation of 4-OH-midazolam to 1,4-Dihydroxy-midazolam in hepatocytes (EC 1.14.13.-, 1.14.14.1), encoded by CYP3A5. PMID 8689807, 3196361, 8185679, 18256203, 17635335.
- UDP-glucuronate + 4-OH-midazolam => H+ + UDP + 4-OH-midazolam-glucuronide in the endoplasmic reticulum. glucuronidation of 4-OH-midazolam in enterocytes, encoded by UGT1A4. PMID 8689807, 3196361, 8185679, 18256203, 17998299.
- ATP [cytosol] + H2O [cytosol] + N-desmethyl-rosuvastatin [cytosol] => ADP [cytosol] + H+ [cytosol] + Pi [cytosol] + N-desmethyl-rosuvastatin [extracellular]. efflux of N-desmethyl-rosuvastatin into bile, encoded by ABCG2.
- H+ + NADPH + O2 + acid metabolite of nifedipine => H2O + NADP+ + hydroxy metabolite of nifedipine in the endoplasmic reticulum. oxidation of acid metabolite of nifedipine in hepatocytes (EC 1.14.13.-, 1.14.14.1), encoded by CYP3A5. PMID 3203042, 12814972, 3609112.
- ATP [cytosol] + H2O [cytosol] + pravastatin glucuronide [cytosol] => ADP [cytosol] + H+ [cytosol] + Pi [cytosol] + pravastatin glucuronide [extracellular]. efflux of pravastatin glucuronide into bile, encoded by ABCG2. PMID 16714062, 17177112.
- pravastatin glucuronide [cytosol] <=> pravastatin glucuronide [extracellular]. exit of pravastatin glucuronide into hepatic vein, no gene assigned. PMID 1680649, 11192473, 9804052, 16714062, 18563955.
- ATP [cytosol] + H2O [cytosol] + rosuvastatin-5S-lactone [cytosol] => ADP [cytosol] + H+ [cytosol] + Pi [cytosol] + rosuvastatin-5S-lactone [extracellular]. efflux of rosuvastatin-5S-lactone into bile, encoded by ABCG2.
- 2 H2O + rosuvastatin-5S-lactone => 2 H+ + rosuvastatin in the cytosol. conversion of lactone to open acid form of rosuvastatin (EC 3.1.1.81), encoded by PON3. PMID 14693307, 11256847, 22108655, 11950779, 15801541.
- simvastatin lactone form [extracellular] <=> simvastatin lactone form [cytosol]. uptake of simvastatin by enterocytes, no gene assigned. PMID 16714062.
- H2O + simvastatin lactone form => H+ + simvastatin dihydroxy acid form in the cytosol. conversion of simvastatin pro-drug to active form (EC 3.1.1.2), encoded by PON3. PMID 1976071, 9321523, 1971563, 11950779.
- simvastatin lactone form [cytosol] <=> simvastatin lactone form [endoplasmic reticulum]. SMVitr, no gene assigned.
- H+ + NADPH + O2 + simvastatin lactone form => H2O + NADP+ + 3',5'-dihydrodiol-simvastatin-lactone form in the endoplasmic reticulum. formation of 3,5-dihydrodoil simvastatin (EC 1.14.13.-, 1.14.14.1), encoded by CYP2D6 or CYP3A5. PMID 9321523.
- H+ + NADPH + O2 + simvastatin lactone form => H2O + NADP+ + 6'-beta-hydroxy simvastatin lactone in the endoplasmic reticulum. oxidation of simvastatin to 6-beta-hydroxy simvastatin (EC 1.14.13.-, 1.14.14.1), encoded by CYP2D6 or CYP3A5. PMID 9321523, 9804052, 1976071, 1971563, 15998357, 9217719, 16388406.
- 6'-beta-hydroxy simvastatin lactone => 3'-hydroxy-simvastatin-lactone form in the endoplasmic reticulum. acid catalyzed rearrangement of 6-beta-hydroxy-simvastatin to 3-hydroxy simvastatin (EC 1.14.13.-, 1.14.14.1), encoded by CYP2D6 or CYP3A5. PMID 9321523, 9804052, 1976071, 1971563, 15998357, 9217719, 16388406.
- 3'-hydroxy-simvastatin-lactone form [endoplasmic reticulum] <=> 3'-hydroxy-simvastatin-lactone form [cytosol]. 3HSMVitr, no gene assigned.
- H2O + 3'-hydroxy-simvastatin-lactone form => H+ + 3'-hydroxy-simvastatin-acid form in the cytosol. conversion of 3-hydroxy simvastatin lactone to acid form (EC 3.1.1.2), encoded by PON3. PMID 1976071, 9321523.
- 6'-beta-hydroxy simvastatin lactone [endoplasmic reticulum] <=> 6'-beta-hydroxy simvastatin lactone [cytosol]. 6HSMVitr, no gene assigned.
- H2O + 6'-beta-hydroxy simvastatin lactone => H+ + 6'-beta-hydroxy simvastatin acid in the cytosol. conversion of 6-beta-hydroxy simvastatin lactone to acid form (EC 3.1.1.2), encoded by PON3. PMID 1976071, 9321523.
- H+ + NADPH + O2 + simvastatin lactone form => 2 H2O + NADP+ + 6'-exomethylene-simvastatin-lactone form in the endoplasmic reticulum. oxidation of simvastatin to 6-exomethylene lactone form (EC 1.14.13.-, 1.14.14.1), encoded by CYP2D6 or CYP3A5. PMID 9321523, 9804052, 1976071, 1971563, 15998357, 9217719, 16388406.
- NADPH + 2 O2 + 6'-exomethylene-simvastatin-lactone form => H2O2 + NADP+ + 6'-beta-carboxy-simvastatin-lactone form in the endoplasmic reticulum. oxidation of 6-exomethylene simvastatin to 6-beta-hydroxy carboxy simvastatin lactone form (EC 1.14.13.-, 1.14.14.1), encoded by CYP2D6 or CYP3A5. PMID 9321523, 9804052, 1976071, 1971563, 15998357, 9217719, 16388406.
- 6'-beta-carboxy-simvastatin-lactone form [cytosol] <=> 6'-beta-carboxy-simvastatin-lactone form [endoplasmic reticulum]. 6CSMVitr, no gene assigned.
- H+ + H2O + NADPH + O2 + 6'-exomethylene-simvastatin-lactone form => H2O2 + NADP+ + 6'-beta-hydroxy-methyl-simvastatin-lactone form in the endoplasmic reticulum. oxidation of 6-exomethylene simvastatin to 6-beta-hydroxy methyl simvastatin (EC 1.14.13.-, 1.14.14.1), encoded by CYP2D6 or CYP3A5. PMID 9321523, 9804052, 1976071, 1971563, 15998357, 9217719, 16388406.
- 6'-beta-hydroxy-methyl-simvastatin-lactone form [cytosol] <=> 6'-beta-hydroxy-methyl-simvastatin-lactone form [endoplasmic reticulum]. 6HMSMVitr, no gene assigned.
- Tacrolimus [extracellular] <=> Tacrolimus [cytosol]. uptake of tacrolimus by enterocytes, no gene assigned. PMID 12676880.
- Tacrolimus [cytosol] <=> Tacrolimus [endoplasmic reticulum]. TACRitr, no gene assigned.
- H+ + NADPH + O2 + Tacrolimus => H2O + NADP+ + 12-HT or M-VI, 12-hydroxy tacrolimus in the endoplasmic reticulum. oxidation of tacrolimus in hepatocytes (EC 1.14.13.-, 1.14.14.1), encoded by CYP3A5. PMID 16501005, 12190331, 7536652, 1382896, 17965516.
- ATP [cytosol] + H2O [cytosol] + triol metabolite of pravastatin [cytosol] => ADP [cytosol] + H+ [cytosol] + Pi [cytosol] + triol metabolite of pravastatin [extracellular]. efflux of triol metabolite of pravastatin into bile, encoded by ABCG2. PMID 16714062, 17177112.
- triol metabolite of pravastatin [cytosol] <=> triol metabolite of pravastatin [extracellular]. exit of triol metabolite of pravastatin into hepatic vein, no gene assigned. PMID 1680649, 11192473, 9804052, 16714062, 18563955.
- acid metabolite of nifedipine [endoplasmic reticulum] <=> acid metabolite of nifedipine [cytosol]. NFDACitr, no gene assigned.
- acid metabolite of nifedipine [cytosol] <=> acid metabolite of nifedipine [extracellular]. exit of acid metabolite of nifedipine into portal vein, no gene assigned. PMID 3203042.
- ATP [cytosol] + H2O [cytosol] + acetaminophen-glutathione-conjugate [cytosol] => ADP [cytosol] + H+ [cytosol] + Pi [cytosol] + acetaminophen-glutathione-conjugate [extracellular]. efflux of acetaminophen-glutathione-conjugate from enterocytes into portal blood, encoded by ABCC3.
- ATP [cytosol] + H2O [cytosol] + acetaminophen-glutathione-conjugate [extracellular] => ADP [cytosol] + H+ [cytosol] + Pi [cytosol] + acetaminophen-glutathione-conjugate [cytosol]. uptake of acetaminophen-glutathione-conjugate by the hepatocytes, encoded by ABCC3.
- ATP [cytosol] + H2O [cytosol] + Acetaminophen glucuronide [cytosol] => ADP [cytosol] + H+ [cytosol] + Pi [cytosol] + Acetaminophen glucuronide [extracellular]. efflux of acetaminophen-glucuronide-conjugate from enterocytes into portal blood, encoded by ABCC3.
- ATP [cytosol] + H2O [cytosol] + Acetaminophen glucuronide [extracellular] => ADP [cytosol] + H+ [cytosol] + Pi [cytosol] + Acetaminophen glucuronide [cytosol]. uptake of acetaminophen-glucuronide-conjugate by the hepatocytes, encoded by ABCC3.
- ATP [cytosol] + H2O [cytosol] + cerivastatin [cytosol] => ADP [cytosol] + H+ [cytosol] + Pi [cytosol] + cerivastatin [extracellular]. efflux of cerivastatin by P-gp or BCRP from the enterocytes into lumen (EC 3.6.3.44), encoded by ABCG2. PMID 20103563.
- cerivastatin [extracellular] <=> cerivastatin [cytosol]. cerivastatin uptake by enterocytes, no gene assigned. PMID 10976657.
- H2O + cerivastatin-M1-glucuronide => glucuronate + cerivastatin-M1 in the endoplasmic reticulum. beta-glucuronidase of cerivastatin-M1-glucuronide to M1 form (EC 3.2.1.31), encoded by GUSB. PMID 9172950, 11950779, 15801541.
- UDP-glucuronate + cerivastatin-M1 => H+ + UDP + cerivastatin-M1-glucuronide in the endoplasmic reticulum. glucuronidation of cerivastatin-M1 (EC 2.4.1.17), encoded by UGT1A1. PMID 9172950, 11950779, 15801541.
- H2O + cerivastatin-M23-glucuronide => glucuronate + cerivastatin-M23 in the endoplasmic reticulum. beta-glucuronidase of cerivastatin-M23-glucuronide to M23 form (EC 3.2.1.31), encoded by GUSB. PMID 9172950, 11950779, 15801541.
- UDP-glucuronate + cerivastatin-M23 => H+ + UDP + cerivastatin-M23-glucuronide in the endoplasmic reticulum. glucuronidation of cerivastatin-M23 (EC 2.4.1.17), encoded by UGT1A1. PMID 9172950, 11950779, 15801541.
- ATP [cytosol] + H2O [cytosol] + acetaminophen-mercapturate-conjugate/N-acetyl-cysteine-acetaminophen [cytosol] => ADP [cytosol] + H+ [cytosol] + Pi [cytosol] + acetaminophen-mercapturate-conjugate/N-acetyl-cysteine-acetaminophen [extracellular]. efflux of acetaminophen-mercapturate-conjugate from enterocytes into portal blood, encoded by ABCC3.
- ATP [cytosol] + H2O [cytosol] + acetaminophen-mercapturate-conjugate/N-acetyl-cysteine-acetaminophen [extracellular] => ADP [cytosol] + H+ [cytosol] + Pi [cytosol] + acetaminophen-mercapturate-conjugate/N-acetyl-cysteine-acetaminophen [cytosol]. uptake of acetaminophen-mercapturate-conjugate by the hepatocytes, encoded by ABCC3.
- 2 UDP-glucuronate + pitavastatin => 2 UDP + pitavastatin-glucuronide in the endoplasmic reticulum. glucuronidation of pitavastatin in hepatocytes (EC 2.4.1.17), encoded by UGT1A6 or UGT1A1 or UGT1A4. PMID 12519692, 15801541, 11950779.
- pitavastatin-glucuronide => 2 glucuronate + pitavastatin-lactone in the endoplasmic reticulum. spontaneous conversion of glucuronide to lactone form of pitavastatin in hepatocytes, no gene assigned. PMID 12519692, 15801541, 11950779.
- 2 H2O + pitavastatin-lactone => 2 H+ + pitavastatin in the endoplasmic reticulum. hydrolysis of latone to free acid form of pitavastatin in hepatocytes (EC 3.1.1.2), encoded by PON3. PMID 12519692, 15801541, 11950779.
- H2O + simvastatin-acyl-glucuronide => glucuronate + H+ + simvastatin dihydroxy acid form in the endoplasmic reticulum. beta-glucuronidation of simvastatin-acyl-glucuronide to simvastatin dihydroxy acid form (EC 3.2.1.31), encoded by GUSB. PMID 11950779.
- UDP-glucuronate + simvastatin dihydroxy acid form => UDP + simvastatin-acyl-glucuronide in the endoplasmic reticulum. glucuronidation of the open acid form of simvastatin (EC 2.4.1.17), encoded by UGT1A1. PMID 11950779.

Genes: CYP3A5, UGT1A4, PON3, SLCO2B1, CYP2D6, ACADVL, HADHA, HADHB, ACAA1, EHHADH, HSD17B4, ACOX1, ABCG2, SLC28A3, UGT1A6, UGT1A1, ABCC3, SULT1A1, SLC16A1, GUSB, ACSL1, AMACR, ACOT8, ACOT2, ACOT11, UGT1A10, CYP2C9, ABCC4